One subsystem of Path2Models BMID000000141676, a genome-scale metabolic model of Pasteurella multocida (strain Pm70): 14 reactions and 12 genes.
The model assigns no subsystems; reactions are grouped by the KEGG pathway of their KEGG reaction, so a group may be only a fragment of its pathway. Arrows are two-way because the pipeline did not curate directions.

reaction | equation | compartment | EC | gene rule | PMID
ATP:L-aspartate 4-phosphotransferase | ATP + L-aspartate(1-) <=> 4-phosphonato-L-aspartic acid(2-) + ADP | intracellular | 2.7.2.4 | PM0113 or PM0937 | -
L-Aspartate-4-semialdehyde:NADP+ oxidoreductase (phosphorylating) | H(+) + 4-phosphonato-L-aspartic acid(2-) + NADPH <=> L-aspartate 4-semialdehyde + NADP(+) + phosphate | intracellular | 1.2.1.11 | PM1632 | -
L-Homoserine:NAD+ oxidoreductase | H(+) + NADH(2-) + L-aspartate 4-semialdehyde <=> L-homoserine zwitterion + NAD(+) | intracellular | 1.1.1.3 | PM0113 | -
L-homoserine:NADP+ oxidoreductase | H(+) + L-aspartate 4-semialdehyde + NADPH <=> L-homoserine zwitterion + NADP(+) | intracellular | 1.1.1.3 | PM0113 | -
2,3,4,5-Tetrahydrodipicolinate:NADP+ oxidoreductase | H(+) + NADPH + (S)-2,3-dihydrodipicolinate <=> (S)-2,3,4,5-tetrahydrodipicolinate(2-) + NADP(+) | intracellular | 1.3.1.26 | PM0726 | -
2,3,4,5-Tetrahydrodipicolinate:NAD+ oxidoreductase | H(+) + NADH(2-) + (S)-2,3-dihydrodipicolinate <=> (S)-2,3,4,5-tetrahydrodipicolinate(2-) + NAD(+) | intracellular | 1.3.1.26 | PM0726 | -
Succinyl-CoA:2,3,4,5-tetrahydropyridine-2,6-dicarboxylate N-succinyltransferase | H2O + (S)-2,3,4,5-tetrahydrodipicolinate(2-) + succinyl-CoA(5-) <=> CoA + L-2-succinylamino-6-oxoheptanedioate(3-) | intracellular | 2.3.1.117 | PM0658 | -
N-Succinyl-L-2,6-diaminoheptanedioate:2-oxoglutarate amino-transferase | L-2-succinylamino-6-oxoheptanedioate(3-) + L-glutamate <=> N-(3-carboxylatopropionyl)-LL-2,6-diaminopimelate(2-) + 2-oxoglutarate | intracellular | 2.6.1.17 | PM0344 | -
N-Succinyl-LL-2,6-diaminoheptanedioate amidohydrolase | succinate(2-) + (2S,6S)-2,6-diaminopimelic acid dizwitterion <=> N-(3-carboxylatopropionyl)-LL-2,6-diaminopimelate(2-) + H2O | intracellular | 3.5.1.18 | PM1022 | -
L-aspartate-4-semialdehyde hydro-lyase [adding pyruvate and cyclizing; (2S,4S)-4-hydroxy-2,3,4,5-tetrahydrodipicolinate-forming] | pyruvate + L-aspartate 4-semialdehyde <=> H(+) + H2O + (4S)-4-hydroxy-2,3,4,5-tetrahydro-(2S)-dipicolinate | intracellular | 4.3.3.-, 4.3.3.7 | PM1051 | -
UDP-N-acetylmuramoyl-L-alanyl-D-glutamyl-meso-2,6-diaminoheptanedioate:D-alanyl-D-alanine ligase(ADP-forming) | H(+) + UDP-N-acetylmuramoyl-L-alanyl-D-glutamyl-6-carboxy-L-lysyl-D-alanyl-D-alanine + ADP + phosphate <=> UDP-N-acetylmuramoyl-L-alanyl-D-gamma-glutamyl-meso-2,6-diaminoheptanedioate(4-) + ATP + D-alanyl-D-alanine | intracellular | 6.3.2.10, 6.3.2.15 | PM0138 | -
UDP-N-acetylmuramoyl-L-alanyl-D-glutamate:(L)-meso-2,6-diaminoheptanedioate gamma-ligase (ADP-forming) | H(+) + UDP-N-acetylmuramoyl-L-alanyl-D-gamma-glutamyl-meso-2,6-diaminoheptanedioate(4-) + ADP + phosphate <=> ATP + meso-2,6-diaminopimelic acid dizwitterion + UDP-N-acetylmuramoyl-L-alanyl-D-glutamate(4-) | intracellular | 6.3.2.13 | PM0137 | -
LL-2,6-Diaminoheptanedioate 2-epimerase | (2S,6S)-2,6-diaminopimelic acid dizwitterion <=> meso-2,6-diaminopimelic acid dizwitterion | intracellular | 5.1.1.7 | PM1703 | -
meso-2,6-diaminoheptanedioate carboxy-lyase (L-lysine-forming) | H(+) + meso-2,6-diaminopimelic acid dizwitterion <=> CO(2) + L-lysinium(1+) | intracellular | 4.1.1.20 | PM1424 | -

Subsystem: Lysine biosynthesis